workspaceFinalTests12thSep (franciscozorrilla/Chalmers-iGEM2018): Cell Envelope Biosynthesis
Organism: an organism or community that the file does not name
112 reactions.

1. 3-oxoacyl-[acyl-carrier-protein] reductase (n-C10:0) (3OAR100), EC 1.1.1.100, 2.3.1.-, 2.3.1.85
   (R)-3-Hydroxydecanoyl-[acyl-carrier protein] + Nicotinamide adenine dinucleotide phosphate <=> 3-Oxodecanoyl-[acyl-carrier protein] + Nicotinamide adenine dinucleotide phosphate - reduced  (system)

2. 3-oxoacyl-[acyl-carrier-protein] reductase (n-C12:0) (3OAR120), EC 1.1.1.100, 2.3.1.-, 2.3.1.85
   (R)-3-Hydroxydodecanoyl-[acyl-carrier protein] + Nicotinamide adenine dinucleotide phosphate <=> 3-Oxododecanoyl-[acyl-carrier protein] + Nicotinamide adenine dinucleotide phosphate - reduced  (system)

3. 3-oxoacyl-[acyl-carrier-protein] reductase (n-C12:1) (3OAR121), EC 1.1.1.100
   3-oxo-cis-dodec-5-enoyl-[acyl-carrier protein] + Nicotinamide adenine dinucleotide phosphate - reduced => (R)-3-hydroxy-cis-dodec-5-enoyl-[acyl-carrier protein] + Nicotinamide adenine dinucleotide phosphate  (system)

4. _3-hydroxyacyl-[acyl-carrier-protein] dehydratase (n-C12:1) (3HAD121), EC 4.2.1.61
   (R)-3-hydroxy-cis-dodec-5-enoyl-[acyl-carrier protein] => H2O + trans-3-cis-5-dodecenoyl-[acyl-carrier protein]  (system)

5. enoyl-[acyl-carrier-protein] reductase (NADH) (n-C12:1) (EAR121x), EC 1.3.1.9
   Nicotinamide adenine dinucleotide - reduced + trans-3-cis-5-dodecenoyl-[acyl-carrier protein] => cis-dodec-5-enoyl-[acyl-carrier protein] (n-C12:1) + Nicotinamide adenine dinucleotide  (system)

6. enoyl-[acyl-carrier-protein] reductase (NADPH) (n-C12:1) (EAR121y), EC 1.3.1.10
   Nicotinamide adenine dinucleotide phosphate - reduced + trans-3-cis-5-dodecenoyl-[acyl-carrier protein] => cis-dodec-5-enoyl-[acyl-carrier protein] (n-C12:1) + Nicotinamide adenine dinucleotide phosphate  (system)

7. 3-oxoacyl-[acyl-carrier-protein] reductase (n-C14:0) (3OAR140), EC 1.1.1.100, 2.3.1.-, 2.3.1.85
   (R)-3-Hydroxytetradecanoyl-[acyl-carrier protein] + Nicotinamide adenine dinucleotide phosphate <=> 3-Oxotetradecanoyl-[acyl-carrier protein] + Nicotinamide adenine dinucleotide phosphate - reduced  (system)

8. 3-oxoacyl-[acyl-carrier-protein] reductase (n-C14:1) (3OAR141), EC 1.1.1.100
   3-oxo-cis-myristol-7-eoyl-[acyl-carrier protein] + Nicotinamide adenine dinucleotide phosphate - reduced => (R)-3-hydroxy-cis-myristol-7-eoyl-[acyl-carrier protein] + Nicotinamide adenine dinucleotide phosphate  (system)

9. _3-hydroxyacyl-[acyl-carrier-protein] dehydratase (n-C14:1) (3HAD141), EC 4.2.1.61
   (R)-3-hydroxy-cis-myristol-7-eoyl-[acyl-carrier protein] => H2O + trans-3-cis-7-myristoleoyl-[acyl-carrier protein]  (system)

10. enoyl-[acyl-carrier-protein] reductase (NADH) (n-C14:1) (EAR141x), EC 1.3.1.9
   Nicotinamide adenine dinucleotide - reduced + trans-3-cis-7-myristoleoyl-[acyl-carrier protein] => Nicotinamide adenine dinucleotide + cis-tetradec-7-enoyl-[acyl-carrier protein] (n-C14:1)  (system)

11. enoyl-[acyl-carrier-protein] reductase (NADPH) (n-C14:1) (EAR141y), EC 1.3.1.10
   Nicotinamide adenine dinucleotide phosphate - reduced + trans-3-cis-7-myristoleoyl-[acyl-carrier protein] => Nicotinamide adenine dinucleotide phosphate + cis-tetradec-7-enoyl-[acyl-carrier protein] (n-C14:1)  (system)

12. 3-oxoacyl-[acyl-carrier-protein] reductase (n-C16:1) (3OAR161), EC 1.1.1.100
   3-oxo-cis-palm-9-eoyl-[acyl-carrier protein] + Nicotinamide adenine dinucleotide phosphate - reduced => (R)-3-hydroxy-cis-palm-9-eoyl-[acyl-carrier protein] + Nicotinamide adenine dinucleotide phosphate  (system)

13. _3-hydroxyacyl-[acyl-carrier-protein] dehydratase (n-C16:1) (3HAD161), EC 4.2.1.61
   (R)-3-hydroxy-cis-palm-9-eoyl-[acyl-carrier protein] => H2O + trans-3-cis-9-palmitoleoyl-[acyl-carrier protein]  (system)

14. enoyl-[acyl-carrier-protein] reductase (NADH) (n-C16:1) (EAR161x), EC 1.3.1.9
   Nicotinamide adenine dinucleotide - reduced + trans-3-cis-9-palmitoleoyl-[acyl-carrier protein] => cis-hexadec-9-enoyl-[acyl-carrier protein] (n-C16:1) + Nicotinamide adenine dinucleotide  (system)

15. 3-oxoacyl-[acyl-carrier-protein] synthase (n-C18:1) (3OAS181), EC 2.3.1.179
   cis-hexadec-9-enoyl-[acyl-carrier protein] (n-C16:1) + Malonyl-[acyl-carrier protein] => 3-oxo-cis-vacc-11-enoyl-[acyl-carrier protein] + CO2  (system)

16. 3-oxoacyl-[acyl-carrier-protein] reductase (n-C18:1) (3OAR181), EC 1.1.1.100
   3-oxo-cis-vacc-11-enoyl-[acyl-carrier protein] + Nicotinamide adenine dinucleotide phosphate - reduced => (R)-3-hydroxy-cis-vacc-11-enoyl-[acyl-carrier protein] + Nicotinamide adenine dinucleotide phosphate  (system)

17. _3-hydroxyacyl-[acyl-carrier-protein] dehydratase (n-C18:1) (3HAD181), EC 4.2.1.61
   (R)-3-hydroxy-cis-vacc-11-enoyl-[acyl-carrier protein] => H2O + trans-3-cis-11-vacceoyl-[acyl-carrier protein]  (system)

18. enoyl-[acyl-carrier-protein] reductase (NADH) (n-C18:1) (EAR181x), EC 1.3.1.9
   Nicotinamide adenine dinucleotide - reduced + trans-3-cis-11-vacceoyl-[acyl-carrier protein] => Nicotinamide adenine dinucleotide + cis-octadec-11-enoyl-[acyl-carrier protein] (n-C18:1)  (system)

19. enoyl-[acyl-carrier-protein] reductase (NADPH) (n-C18:1) (EAR181y), EC 1.3.1.10
   Nicotinamide adenine dinucleotide phosphate - reduced + trans-3-cis-11-vacceoyl-[acyl-carrier protein] => Nicotinamide adenine dinucleotide phosphate + cis-octadec-11-enoyl-[acyl-carrier protein] (n-C18:1)  (system)

20. enoyl-[acyl-carrier-protein] reductase (NADPH) (n-C16:1) (EAR161y), EC 1.3.1.10
   Nicotinamide adenine dinucleotide phosphate - reduced + trans-3-cis-9-palmitoleoyl-[acyl-carrier protein] => cis-hexadec-9-enoyl-[acyl-carrier protein] (n-C16:1) + Nicotinamide adenine dinucleotide phosphate  (system)

21. 3-oxoacyl-[acyl-carrier-protein] reductase (n-C18:0) (3OAR180), EC 1.1.1.100
   (R)-3-Hydroxyoctadecanoyl-[acyl-carrier protein] + Nicotinamide adenine dinucleotide phosphate <=> 3-Oxooctadecanoyl-[acyl-carrier protein] + Nicotinamide adenine dinucleotide phosphate - reduced  (system)

22. 3-oxoacyl-[acyl-carrier-protein] reductase (n-C4:0) (3OAR40), EC 1.1.1.100
   (3R)-3-Hydroxyacyl-[acyl-carrier protein] + Nicotinamide adenine dinucleotide phosphate <=> Acetoacetyl-ACP + Nicotinamide adenine dinucleotide phosphate - reduced  (system)

23. 3-oxoacyl-[acyl-carrier-protein] reductase (n-C6:0) (3OAR60), EC 1.1.1.100, 2.3.1.-, 2.3.1.85
   (R)-3-Hydroxyhexanoyl-[acyl-carrier protein] + Nicotinamide adenine dinucleotide phosphate <=> 3-Oxohexanoyl-[acyl-carrier protein] + Nicotinamide adenine dinucleotide phosphate - reduced  (system)

24. 3-oxoacyl-[acyl-carrier-protein] reductase (n-C8:0) (3OAR80), EC 1.1.1.100, 2.3.1.-, 2.3.1.85
   (R)-3-Hydroxyoctanoyl-[acyl-carrier protein] + Nicotinamide adenine dinucleotide phosphate <=> 3-Oxooctanoyl-[acyl-carrier protein] + Nicotinamide adenine dinucleotide phosphate - reduced  (system)

25. D-alanine-D-alanine ligase (reversible) (ALAALAr), EC 6.3.2.4
   ADP + D-Alanyl-D-alanine + Phosphate <=> 2 D-Alanine + ATP  (system)

26. fatty-acid-CoA ligase (hexanoate transport via vectoral Co-A coupling) (FACOAL60t2pp)
   ATP + Coenzyme A + Hexanoate (n-C6:0) => AMP + Hexanoyl-CoA (n-C6:0CoA) + Diphosphate  (system)

27. glucose-1-phosphate thymidylyltransferase (G1PTT), EC 2.7.7.24
   dTTP + D-Glucose 1-phosphate => dTDPglucose + Diphosphate  (system)

28. dTDPglucose 4,6-dehydratase (TDPGDH), EC 4.2.1.46
   dTDPglucose => dTDP-4-dehydro-6-deoxy-D-glucose + H2O  (system)

29. dTDP-4-dehydrorhamnose 3,5-epimerase (TDPDRE), EC 5.1.3.13
   dTDP-4-dehydro-6-deoxy-D-glucose => dTDP-4-dehydro-6-deoxy-L-mannose  (system)

30. dTDP-4-dehydrorhamnose reductase (TDPDRR), EC 1.1.1.133
   dTDP-4-dehydro-6-deoxy-L-mannose + Nicotinamide adenine dinucleotide phosphate - reduced => dTDP-L-rhamnose + Nicotinamide adenine dinucleotide phosphate  (system)

31. glutamine-fructose-6-phosphate transaminase (GF6PTA), EC 2.6.1.16
   D-Fructose 6-phosphate + L-Glutamine => D-Glucosamine 6-phosphate + L-Glutamate  (system)

32. phosphoglucosamine mutase (PGAMT), EC 5.4.2.10
   D-Glucosamine 1-phosphate <=> D-Glucosamine 6-phosphate  (system)

33. glutamate racemase (GLUR), EC 5.1.1.3
   D-Glutamate <=> L-Glutamate  (system)

34. mannose-1-phosphate guanylyltransferase (GDP) (MAN1PT2), EC 2.7.7.22
   GDP + D-Mannose 1-phosphate => GDP-D-mannose + Phosphate  (system)

35. GDP-D-mannose dehydratase (GMAND), EC 4.2.1.47
   GDP-D-mannose => GDP-4-dehydro-6-deoxy-D-mannose + H2O  (system)

36. GDP-4-dehydro-6-deoxy-D-mannose epimerase (GDMANE), EC 5
   GDP-4-dehydro-6-deoxy-D-mannose => GDP-4-oxo-L-fucose  (system)

37. GDP-4-oxo-L-fucose reductase (GOFUCR), EC 1.1.1.271
   GDP-4-oxo-L-fucose + Nicotinamide adenine dinucleotide phosphate - reduced => GDP-L-fucose + Nicotinamide adenine dinucleotide phosphate  (system)

38. myo-inositol 1-phosphatase (MI1PP), EC 3.1.3.25
   H2O + 1D-myo-Inositol 1-phosphate => myo-Inositol + Phosphate  (system)

39. undecaprenyl-diphosphatase (UDCPDP)
   H2O + Undecaprenyl diphosphate => Phosphate + Undecaprenyl phosphate  (system)

40. UDP-N-acetylglucosamine:undecaprenylphosphate N-acetylglucosamine -1-phosphate transferase (ACGAMT)
   UDP-N-acetyl-D-glucosamine + Undecaprenyl phosphate => UMP + Undecaprenyl diphospho N-acetyl-glucosamine  (system)

41. phospho-N-acetylmuramoyl-pentapeptide-transferase (meso-2,6-diaminopimelate) (PAPPT3), EC 2.7.8.13
   Undecaprenyl phosphate + UDP-N-acetylmuramoyl-L-alanyl-D-glutamyl-meso-2,6-diaminopimeloyl-D-alanyl-D-alanine => Undecaprenyl-diphospho-N-acetylmuramoyl-L-alanyl-D-glutamyl-meso-2,6-diaminopimeloyl-D-alanyl-D-alanine + UMP  (system)

42. UDP-N-acetylglucosamine-N-acetylmuramyl-(pentapeptide)pyrophosphoryl-undecaprenol N-acetylglucosamine transferase (UAGPT3), EC 2.4.1.227
   UDP-N-acetyl-D-glucosamine + Undecaprenyl-diphospho-N-acetylmuramoyl-L-alanyl-D-glutamyl-meso-2,6-diaminopimeloyl-D-alanyl-D-alanine => Undecaprenyl-diphospho-N-acetylmuramoyl-(N-acetylglucosamine)-L-ala-D-glu-meso-2,6-diaminopimeloyl-D-ala-D-ala + UDP  (system)

43. UDPglucose 6-dehydrogenase (UDPGD), EC 1.1.1.22
   H2O + 2 Nicotinamide adenine dinucleotide + UDPglucose => 2 Nicotinamide adenine dinucleotide - reduced + UDP-D-glucuronate  (system)

44. glucosamine-1-phosphate N-acetyltransferase (G1PACT), EC 2.3.1.157, 2.3.1.4
   Acetyl-CoA + D-Glucosamine 1-phosphate => Coenzyme A + N-Acetyl-D-glucosamine 1-phosphate  (system)

45. UDP-N-acetylglucosamine diphosphorylase (UAGDP), EC 2.7.7.23
   UTP + N-Acetyl-D-glucosamine 1-phosphate => Diphosphate + UDP-N-acetyl-D-glucosamine  (system)

46. UDP-N-acetylglucosamine 2-epimerase (UAG2E), EC 5.1.3.14
   UDP-N-acetyl-D-glucosamine <=> UDP-N-acetyl-D-mannosamine  (system)

47. UDP-N-acetyl-D-mannosamine oxidoreductase (UACMAMO), EC 1.1.1.336
   H2O + 2 Nicotinamide adenine dinucleotide + UDP-N-acetyl-D-mannosamine => 2 Nicotinamide adenine dinucleotide - reduced + UDP-N-acetyl-D-mannosaminouronate  (system)

48. UDP-N-acetylglucosamine 1-carboxyvinyltransferase (UAGCVT), EC 2.5.1.7
   Phosphoenolpyruvate + UDP-N-acetyl-D-glucosamine => Phosphate + UDP-N-acetyl-3-O-(1-carboxyvinyl)-D-glucosamine  (system)

49. UDP-N-acetylenolpyruvoylglucosamine reductase (UAPGR), EC 1.3.1.98
   Nicotinamide adenine dinucleotide phosphate - reduced + UDP-N-acetyl-3-O-(1-carboxyvinyl)-D-glucosamine => Nicotinamide adenine dinucleotide phosphate + UDP-N-acetylmuramate  (system)

50. UDP-N-acetylmuramoyl-L-alanine synthetase (UAMAS), EC 6.3.2.8
   L-Alanine + ATP + UDP-N-acetylmuramate => ADP + Phosphate + UDP-N-acetylmuramoyl-L-alanine  (system)

51. UDP-N-acetylmuramoyl-L-alanyl-D-glutamate synthetase (UAMAGS), EC 6.3.2.9
   ATP + D-Glutamate + UDP-N-acetylmuramoyl-L-alanine => ADP + Phosphate + UDP-N-acetylmuramoyl-L-alanyl-D-glutamate  (system)

52. UDP-N-acetylmuramoyl-L-alanyl-D-glutamyl-meso-2,6-diaminopimelate synthetase (UAAGDS), EC 6.3.2.13
   meso-2,6-Diaminoheptanedioate + ATP + UDP-N-acetylmuramoyl-L-alanyl-D-glutamate => ADP + Phosphate + UDP-N-acetylmuramoyl-L-alanyl-D-gamma-glutamyl-meso-2,6-diaminopimelate  (system)

53. UDP-N-acetylmuramoyl-L-alanyl-D-glutamyl-meso-2,6-diaminopimeloyl-D-alanyl-D-alanine synthetase (UGMDDS), EC 6.3.2.10
   D-Alanyl-D-alanine + ATP + UDP-N-acetylmuramoyl-L-alanyl-D-gamma-glutamyl-meso-2,6-diaminopimelate => ADP + Phosphate + UDP-N-acetylmuramoyl-L-alanyl-D-glutamyl-meso-2,6-diaminopimeloyl-D-alanyl-D-alanine  (system)

54. _3-hydroxyacyl-[acyl-carrier-protein] dehydratase (n-C10:0) (3HAD100), EC 2.3.1.-, 2.3.1.85, 2.3.1.86
   (R)-3-Hydroxydecanoyl-[acyl-carrier protein] => H2O + trans-Dec-2-enoyl-[acyl-carrier protein]  (system)

55. enoyl-[acyl-carrier-protein] reductase (NADH) (n-C10:0) (EAR100x), EC 2.3.1.-
   Nicotinamide adenine dinucleotide - reduced + trans-Dec-2-enoyl-[acyl-carrier protein] => Decanoyl-ACP (n-C10:0ACP) + Nicotinamide adenine dinucleotide  (system)

56. 3-oxoacyl-[acyl-carrier-protein] synthase (n-C12:0) (3OAS120), EC 2.3.1.86
   Decanoyl-ACP (n-C10:0ACP) + Malonyl-[acyl-carrier protein] => 3-Oxododecanoyl-[acyl-carrier protein] + CO2  (system)

57. enoyl-[acyl-carrier-protein] reductase (NADPH) (n-C10:0) (EAR100y), EC 2.3.1.86
   Nicotinamide adenine dinucleotide phosphate - reduced + trans-Dec-2-enoyl-[acyl-carrier protein] => Decanoyl-ACP (n-C10:0ACP) + Nicotinamide adenine dinucleotide phosphate  (system)

58. _3-hydroxyacyl-[acyl-carrier-protein] dehydratase (n-C12:0) (3HAD120), EC 2.3.1.-, 2.3.1.85, 2.3.1.86
   (R)-3-Hydroxydodecanoyl-[acyl-carrier protein] => H2O + trans-Dodec-2-enoyl-[acyl-carrier protein]  (system)

59. enoyl-[acyl-carrier-protein] reductase (NADH) (n-C12:0) (EAR120x), EC 2.3.1.-
   Nicotinamide adenine dinucleotide - reduced + trans-Dodec-2-enoyl-[acyl-carrier protein] => Dodecanoyl-ACP (n-C12:0ACP) + Nicotinamide adenine dinucleotide  (system)

60. 3-oxoacyl-[acyl-carrier-protein] synthase (n-C14:0) (3OAS140), EC 2.3.1.86
   Dodecanoyl-ACP (n-C12:0ACP) + Malonyl-[acyl-carrier protein] => 3-Oxotetradecanoyl-[acyl-carrier protein] + CO2  (system)

61. enoyl-[acyl-carrier-protein] reductase (NADPH) (n-C12:0) (EAR120y), EC 2.3.1.86
   Nicotinamide adenine dinucleotide phosphate - reduced + trans-Dodec-2-enoyl-[acyl-carrier protein] => Dodecanoyl-ACP (n-C12:0ACP) + Nicotinamide adenine dinucleotide phosphate  (system)

62. _3-hydroxyacyl-[acyl-carrier-protein] dehydratase (n-C14:0) (3HAD140), EC 2.3.1.-, 2.3.1.85, 2.3.1.86
   (R)-3-Hydroxytetradecanoyl-[acyl-carrier protein] => H2O + trans-Tetradec-2-enoyl-[acyl-carrier protein]  (system)

63. enoyl-[acyl-carrier-protein] reductase (NADH) (n-C14:0) (EAR140x), EC 2.3.1.-
   Nicotinamide adenine dinucleotide - reduced + trans-Tetradec-2-enoyl-[acyl-carrier protein] => Myristoyl-ACP (n-C14:0ACP) + Nicotinamide adenine dinucleotide  (system)

64. 3-oxoacyl-[acyl-carrier-protein] synthase (n-C16:0) (3OAS160), EC 2.3.1.86
   Malonyl-[acyl-carrier protein] + Myristoyl-ACP (n-C14:0ACP) => 3-Oxohexadecanoyl-[acyl-carrier protein] + CO2  (system)

65. 3-oxoacyl-[acyl-carrier-protein] reductase (n-C16:0) (3OAR160), EC 1.1.1.100, 2.3.1.-, 2.3.1.85
   3-Oxohexadecanoyl-[acyl-carrier protein] + Nicotinamide adenine dinucleotide phosphate - reduced <=> R-3-hydroxypalmitoyl-[acyl-carrier protein] + Nicotinamide adenine dinucleotide phosphate  (system)

66. _3-hydroxyacyl-[acyl-carrier-protein] dehydratase (n-C16:0) (3HAD160), EC 2.3.1.-, 2.3.1.85, 2.3.1.86
   R-3-hydroxypalmitoyl-[acyl-carrier protein] => H2O + trans-Hexadec-2-enoyl-[acyl-carrier protein]  (system)

67. enoyl-[acyl-carrier-protein] reductase (NADH) (n-C16:0) (EAR160x), EC 1.3.1.9
   Nicotinamide adenine dinucleotide - reduced + trans-Hexadec-2-enoyl-[acyl-carrier protein] => Nicotinamide adenine dinucleotide + Palmitoyl-ACP (n-C16:0ACP)  (system)

68. 3-oxoacyl-[acyl-carrier-protein] synthase (n-C18:0) (3OAS180), EC 2.3.1.41
   Malonyl-[acyl-carrier protein] + Palmitoyl-ACP (n-C16:0ACP) => 3-Oxooctadecanoyl-[acyl-carrier protein] + CO2  (system)

69. enoyl-[acyl-carrier-protein] reductase (NADPH) (n-C16:0) (EAR160y), EC 1.3.1.10
   Nicotinamide adenine dinucleotide phosphate - reduced + trans-Hexadec-2-enoyl-[acyl-carrier protein] => Nicotinamide adenine dinucleotide phosphate + Palmitoyl-ACP (n-C16:0ACP)  (system)

70. enoyl-[acyl-carrier-protein] reductase (NADPH) (n-C14:0) (EAR140y), EC 2.3.1.86
   Nicotinamide adenine dinucleotide phosphate - reduced + trans-Tetradec-2-enoyl-[acyl-carrier protein] => Myristoyl-ACP (n-C14:0ACP) + Nicotinamide adenine dinucleotide phosphate  (system)

71. _3-hydroxyacyl-[acyl-carrier-protein] dehydratase (n-C18:0) (3HAD180), EC 2.3.1.-, 4.2.1.-, 4.2.1.61
   (R)-3-Hydroxyoctadecanoyl-[acyl-carrier protein] => H2O + trans-octadec-2-enoyl-[acyl-carrier protein]  (system)

72. enoyl-[acyl-carrier-protein] reductase (NADH) (n-C18:0) (EAR180x), EC 1.3.1.9
   Nicotinamide adenine dinucleotide - reduced + trans-octadec-2-enoyl-[acyl-carrier protein] => Nicotinamide adenine dinucleotide + Octadecanoyl-ACP (n-C18:0ACP)  (system)

73. enoyl-[acyl-carrier-protein] reductase (NADPH) (n-C18:0) (EAR180y), EC 1.3.1.10
   Nicotinamide adenine dinucleotide phosphate - reduced + trans-octadec-2-enoyl-[acyl-carrier protein] => Nicotinamide adenine dinucleotide phosphate + Octadecanoyl-ACP (n-C18:0ACP)  (system)

74. _3-hydroxyacyl-[acyl-carrier-protein] dehydratase (n-C4:0) (3HAD40), EC 4.2.1.58
   (3R)-3-Hydroxyacyl-[acyl-carrier protein] => But-2-enoyl-[acyl-carrier protein] + H2O  (system)

75. enoyl-[acyl-carrier-protein] reductase (NADH) (n-C4:0) (EAR40x), EC 2.3.1.-
   But-2-enoyl-[acyl-carrier protein] + Nicotinamide adenine dinucleotide - reduced => Nicotinamide adenine dinucleotide + Butyryl-[acp]  (system) Closed in the default model.

76. 3-oxoacyl-[acyl-carrier-protein] synthase (n-C6:0) (3OAS60), EC 2.3.1.86
   Malonyl-[acyl-carrier protein] + Butyryl-[acp] => 3-Oxohexanoyl-[acyl-carrier protein] + CO2  (system)

77. enoyl-[acyl-carrier-protein] reductase (NADPH) (n-C4:0) (EAR40y), EC 2.3.1.86
   But-2-enoyl-[acyl-carrier protein] + Nicotinamide adenine dinucleotide phosphate - reduced => Nicotinamide adenine dinucleotide phosphate + Butyryl-[acp]  (system)

78. _3-hydroxyacyl-[acyl-carrier-protein] dehydratase (n-C6:0) (3HAD60), EC 2.3.1.-, 2.3.1.85, 2.3.1.86
   (R)-3-Hydroxyhexanoyl-[acyl-carrier protein] => H2O + trans-Hex-2-enoyl-[acyl-carrier protein]  (system)

79. enoyl-[acyl-carrier-protein] reductase (NADH) (n-C6:0) (EAR60x), EC 2.3.1.-
   Nicotinamide adenine dinucleotide - reduced + trans-Hex-2-enoyl-[acyl-carrier protein] => Hexanoyl-ACP (n-C6:0ACP) + Nicotinamide adenine dinucleotide  (system)

80. 3-oxoacyl-[acyl-carrier-protein] synthase (n-C8:0) (3OAS80), EC 2.3.1.86
   Hexanoyl-ACP (n-C6:0ACP) + Malonyl-[acyl-carrier protein] => 3-Oxooctanoyl-[acyl-carrier protein] + CO2  (system)

81. enoyl-[acyl-carrier-protein] reductase (NADPH) (n-C6:0) (EAR60y), EC 2.3.1.86
   Nicotinamide adenine dinucleotide phosphate - reduced + trans-Hex-2-enoyl-[acyl-carrier protein] => Hexanoyl-ACP (n-C6:0ACP) + Nicotinamide adenine dinucleotide phosphate  (system)

82. _3-hydroxyacyl-[acyl-carrier-protein] dehydratase (n-C8:0) (3HAD80), EC 2.3.1.-, 2.3.1.85, 2.3.1.86
   (R)-3-Hydroxyoctanoyl-[acyl-carrier protein] => H2O + trans-Oct-2-enoyl-[acyl-carrier protein]  (system)

83. enoyl-[acyl-carrier-protein] reductase (NADH) (n-C8:0) (EAR80x), EC 2.3.1.-
   Nicotinamide adenine dinucleotide - reduced + trans-Oct-2-enoyl-[acyl-carrier protein] => Nicotinamide adenine dinucleotide + Octanoyl-ACP (n-C8:0ACP)  (system)

84. 3-oxoacyl-[acyl-carrier-protein] synthase (n-C10:0) (3OAS100), EC 2.3.1.86
   Malonyl-[acyl-carrier protein] + Octanoyl-ACP (n-C8:0ACP) => 3-Oxodecanoyl-[acyl-carrier protein] + CO2  (system)

85. enoyl-[acyl-carrier-protein] reductase (NADPH) (n-C8:0) (EAR80y), EC 2.3.1.86
   Nicotinamide adenine dinucleotide phosphate - reduced + trans-Oct-2-enoyl-[acyl-carrier protein] => Nicotinamide adenine dinucleotide phosphate + Octanoyl-ACP (n-C8:0ACP)  (system)

86. acyl-[acyl-carrier-protein] synthetase (n-C14:0) (AACPS1), EC 6.2.1.20
   ATP + tetradecanoate (n-C14:0) => AMP + Myristoyl-ACP (n-C14:0ACP) + Diphosphate  (system)

87. acyl-[acyl-carrier-protein] synthetase  (n-C14:1) (AACPS2), EC 6.2.1.20
   ATP + tetradecenoate (n-C14:1) => AMP + Diphosphate + cis-tetradec-7-enoyl-[acyl-carrier protein] (n-C14:1)  (system)

88. acyl-[acyl-carrier-protein] synthetase  (n-C16:0) (AACPS3), EC 6.2.1.20
   ATP + Hexadecanoate (n-C16:0) => AMP + Palmitoyl-ACP (n-C16:0ACP) + Diphosphate  (system)

89. acyl-[acyl-carrier-protein] synthetase  (n-C16:1) (AACPS4)
   ATP + Hexadecenoate (n-C16:1) => AMP + cis-hexadec-9-enoyl-[acyl-carrier protein] (n-C16:1) + Diphosphate  (system)

90. acyl-[acyl-carrier-protein] synthetase  (n-C18:1) (AACPS5)
   ATP + octadecenoate (n-C18:1) => AMP + cis-octadec-11-enoyl-[acyl-carrier protein] (n-C18:1) + Diphosphate  (system)

91. acyl-[acyl-carrier-protein] synthetase  (n-C18:0) (AACPS6), EC 6.2.1.20
   ATP + octadecanoate (n-C18:0) => AMP + Octadecanoyl-ACP (n-C18:0ACP) + Diphosphate  (system)

92. acyl-[acyl-carrier-protein] synthetase  (n-C12:0) (AACPS7), EC 6.2.1.
   ATP + Dodecanoate (n-C12:0) => AMP + Dodecanoyl-ACP (n-C12:0ACP) + Diphosphate  (system)

93. acyl-[acyl-carrier-protein] synthetase  (n-C10:0) (AACPS8), EC 6.2.1.20
   ATP + Decanoate (n-C10:0) => AMP + Decanoyl-ACP (n-C10:0ACP) + Diphosphate  (system)

94. acyl-[acyl-carrier-protein] synthetase  (n-C8:0) (AACPS9), EC 6.2.1.
   ATP + octanoate (n-C8:0) => AMP + Octanoyl-ACP (n-C8:0ACP) + Diphosphate  (system)

95. fatty-acid-CoA ligase (decanoate transport via vectoral Co-A coupling) (FACOAL100t2pp)
   ATP + Coenzyme A + Decanoate (n-C10:0) => AMP + Decanoyl-CoA (n-C10:0CoA) + Diphosphate  (system)

96. fatty-acid-CoA thioesterase (decanoate) (FACOAE100), EC 3.1.2.2
   Decanoyl-CoA (n-C10:0CoA) + H2O => Coenzyme A + Decanoate (n-C10:0)  (system)

97. fatty-acid-CoA ligase (dodecanoate transport via vectoral Co-A coupling) (FACOAL120t2pp)
   ATP + Coenzyme A + Dodecanoate (n-C12:0) => AMP + Dodecanoyl-CoA (n-C12:0CoA) + Diphosphate  (system)

98. fatty-acid-CoA thioesterase (dodecanoate) (FACOAE120), EC 3.1.2.2
   Dodecanoyl-CoA (n-C12:0CoA) + H2O => Coenzyme A + Dodecanoate (n-C12:0)  (system)

99. fatty-acid-CoA ligase (tetradecanoate transport via vectoral Co-A coupling) (FACOAL140t2pp)
   ATP + Coenzyme A + tetradecanoate (n-C14:0) => AMP + Diphosphate + Tetradecanoyl-CoA (n-C14:0CoA)  (system)

100. fatty-acid-CoA thioesterase (tetradecanoate) (FACOAE140), EC 3.1.2.2
   H2O + Tetradecanoyl-CoA (n-C14:0CoA) => Coenzyme A + tetradecanoate (n-C14:0)  (system)

101. fatty-acid-CoA ligase (tetradecenoate transport via vectoral Co-A coupling) (FACOAL141t2pp)
   ATP + Coenzyme A + tetradecenoate (n-C14:1) => AMP + Diphosphate + Tetradecenoyl-CoA (n-C14:1CoA)  (system)

102. fatty-acid-CoA thioesterase (tetradecenoate) (FACOAE141)
   H2O + Tetradecenoyl-CoA (n-C14:1CoA) => Coenzyme A + tetradecenoate (n-C14:1)  (system)

103. fatty-acid-CoA ligase (hexadecanoate transport via vectoral Co-A coupling) (FACOAL160t2pp)
   ATP + Coenzyme A + Hexadecanoate (n-C16:0) => AMP + Palmitoyl-CoA (n-C16:0CoA) + Diphosphate  (system)

104. fatty-acid-CoA thioesterase (hexadecanoate) (FACOAE160), EC 3.1.2.2, 3.1.2.22
   H2O + Palmitoyl-CoA (n-C16:0CoA) => Coenzyme A + Hexadecanoate (n-C16:0)  (system)

105. fatty-acid-CoA ligase (hexadecenoate transport via vectoral Co-A coupling) (FACOAL161t2pp)
   ATP + Coenzyme A + Hexadecenoate (n-C16:1) => AMP + Hexadecenoyl-CoA (n-C16:1CoA) + Diphosphate  (system)

106. fatty-acid-CoA thioesterase (hexadecenoate) (FACOAE161)
   H2O + Hexadecenoyl-CoA (n-C16:1CoA) => Coenzyme A + Hexadecenoate (n-C16:1)  (system)

107. fatty-acid-CoA ligase (octadecanoate transport via vectoral Co-A coupling) (FACOAL180t2pp)
   ATP + Coenzyme A + octadecanoate (n-C18:0) => AMP + Diphosphate + Stearoyl-CoA (n-C18:0CoA)  (system)

108. fatty-acid-CoA thioesterase (octadecanoate) (FACOAE180), EC 3.1.2.2
   H2O + Stearoyl-CoA (n-C18:0CoA) => Coenzyme A + octadecanoate (n-C18:0)  (system)

109. fatty-acid-CoA ligase (octadecenoate transport via vectoral Co-A coupling) (FACOAL181t2pp)
   ATP + Coenzyme A + octadecenoate (n-C18:1) => AMP + Octadecenoyl-CoA (n-C18:1CoA) + Diphosphate  (system)

110. fatty-acid-CoA thioesterase (octadecenoate) (FACOAE181)
   H2O + Octadecenoyl-CoA (n-C18:1CoA) => Coenzyme A + octadecenoate (n-C18:1)  (system)

111. fatty-acid-CoA ligase (octanoate transport via vectoral Co-A coupling) (FACOAL80t2pp)
   ATP + Coenzyme A + octanoate (n-C8:0) => AMP + Octanoyl-CoA (n-C8:0CoA) + Diphosphate  (system)

112. fatty-acid-CoA thioesterase (octanoate) (FACOAE80)
   H2O + Octanoyl-CoA (n-C8:0CoA) => Coenzyme A + octanoate (n-C8:0)  (system)